L-valine biosynthesis in an organism or community that the file does not name
Subsystem of BC (cumbof/muODE), a genome-scale metabolic model of an organism or community that the file does not name. It holds 15 reactions and 4 genes.

reaction | equation | compartment | EC | gene rule | PMID
L-Leucine:2-oxoglutarate aminotransferase | 2-Oxoglutarate + L-Leucine <-> L-Glutamate + 4MOP | cytosol | 2.6.1.42 | CP022412_2_1210 | -
L-Valine:2-oxoglutarate aminotransferase | 2-Oxoglutarate + L-Valine <-> L-Glutamate + 3-Methyl-2-oxobutanoate | cytosol | 2.6.1.42 | CP022412_2_1210 | -
L-Isoleucine:2-oxoglutarate aminotransferase | 2-Oxoglutarate + L-Isoleucine <-> L-Glutamate + 3MOP | cytosol | 2.6.1.42 | CP022412_2_1210 | -
2,3-Dihydroxy-3-methylbutanoate hydro-lyase | 2,3-Dihydroxy-isovalerate -> H2O + 3-Methyl-2-oxobutanoate | cytosol | 4.2.1.9 | CP022412_2_3584 | -
(R)-2,3-Dihydroxy-3-methylbutanoate hydro-lyase | (2R)-2,3-dihydroxy-3-methylbutanoate -> H2O + 3-Methyl-2-oxobutanoate | cytosol | 4.2.1.9 | CP022412_2_3584 | -
pyruvate:pyruvate acetaldehydetransferase (decarboxylating) | 2 Pyruvate + H+ -> CO2 + ALCTT | cytosol | 2.2.1.6 | CP022412_2_3352 or CP022412_2_3583 | -
2-Acetolactate pyruvate-lyase (carboxylating) | ALCTT + TPP <-> Pyruvate + 2-Hydroxyethyl-ThPP | cytosol | 2.2.1.6 | CP022412_2_3352 or CP022412_2_3583 | -
pyruvate:thiamin diphosphate acetaldehydetransferase (decarboxylating) | Pyruvate + H+ + TPP -> CO2 + 2-Hydroxyethyl-ThPP | cytosol | 2.2.1.6 | CP022412_2_3352 or CP022412_2_3583 | -
(S)-2-Aceto-2-hydroxybutanoate pyruvate-lyase (carboxylating) | 2-Hydroxyethyl-ThPP + 2-Oxobutyrate <-> TPP + 2-Aceto-2-hydroxybutanoate | cytosol | 2.2.1.6 | CP022412_2_3352 or CP022412_2_3583 | -
(S)-2-Acetolactate pyruvate-lyase (carboxylating) | TPP + (2S)-2-hydroxy-2-methyl-3-oxobutanoate <-> Pyruvate + 2-Hydroxyethyl-ThPP | cytosol | 2.2.1.6 | CP022412_2_3352 or CP022412_2_3583 | -
pyruvate:2-oxobutanoate acetaldehydetransferase (decarboxylating) | Pyruvate + H+ + 2-Oxobutyrate -> CO2 + 2-Aceto-2-hydroxybutanoate | cytosol | 2.2.1.6 | CP022412_2_3352 or CP022412_2_3583 | -
ketol-acid reductoisomerase (2-Acetolactate) | H+ + NADPH + 2-Aceto-2-hydroxybutanoate <-> NADP + 2,3-Dihydroxy-3-methylvalerate | cytosol | 1.1.1.383 | - | -
(R)-2,3-Dihydroxy-3-methylpentanoate hydro-lyase | 2,3-Dihydroxy-3-methylvalerate -> H2O + 3MOP | cytosol | 4.2.1.9 | CP022412_2_3584 | -
dihydroxy-acid dehydratase (2,3-dihydroxy-3-methylpentanoate) | 2,3-Dihydroxy-3-methylvalerate -> H2O + (R)-2-Oxo-3-methylpentanoate | cytosol | 4.2.1.9 | CP022412_2_3584 | -
pyruvate:pyruvate acetaldehydetransferase (decarboxylating) | 2 Pyruvate + H+ -> CO2 + (2S)-2-hydroxy-2-methyl-3-oxobutanoate | cytosol | 2.2.1.6 | CP022412_2_3352 or CP022412_2_3583 | -